SRR9220403.asm1 (Gibbons-Lab/2021_microbiome_course_data): Amino acids and related molecules
Organism: an organism or community that the file does not name
18 reactions and 18 genes.
The model file names no subsystems; reactions are grouped by the subsystem or pathway that their identifiers have in BiGG, VMH, KEGG or MetaCyc, so a group may be only a fragment of its pathway.

- Acetyl-CoA + H2O + 2,3,4,5-Tetrahydrodipicolinate ⇌ N Acetyl L 2 amino 6 oxopimelate + CoA in the cytosol. Tetrahydrodipicolinate acetyltransferase (EC 2.3.1.-, 2.3.1.89), encoded by k141_731_3.
- N Acetyl L 2 amino 6 oxopimelate + L-Glutamate → N6 Acetyl LL 2 6 diaminopimelate + 2-Oxoglutarate in the cytosol. Acetyl L L diaminopimelate aminotransferase, encoded by k141_587_27.
- N6 Acetyl LL 2 6 diaminopimelate + H2O ⇌ LL-2,6-Diaminoheptanedioate + Acetate in the cytosol. N6 acetyl LL 2 6 diaminoheptanedioate amidohydrolase, encoded by k141_761_81.
- L-Glutamate + 3-(Imidazol-4-yl)-2-oxopropyl phosphate ⇌ 2-Oxoglutarate + L-Histidinol phosphate in the cytosol. Histidinol phosphate transaminase (EC 2.6.1.9), encoded by k141_575_70.
- 2-Oxoglutarate + L Ornithine → L-Glutamate 5-semialdehyde + L-Glutamate in the cytosol. Ornithine transaminase (EC 2.6.1.13), encoded by k141_607_6.
- Reduced glutathione + H2O ⇌ Cys Gly + L-Glutamate in the extracellular space. Gamma glutamyltransferase (EC 3.4.19.13), encoded by k141_557_105.
- 3-Hydroxy-2-methylpropanoate + NAD+ → 2-Methyl-3-oxopropanoate + H+ + NADH in the cytosol. 3 hydroxyisobutyrate dehydrogenase, encoded by k141_282_5 or k141_708_25.
- L-Glutamine + 5-[(5-phospho-1-deoxyribulos-1-ylamino)methylideneamino]-1-(5-phosphoribosyl)imidazole-4-carboxamide → 5-Amino-1-(5-Phospho-D-ribosyl)imidazole-4-carboxamide + D-erythro-1-(Imidazol-4-yl)glycerol 3-phosphate + L-Glutamate + H+ in the cytosol. Imidazole glycerol 3 phosphate synthase (EC 2.4.2.-, 4.1.3.-), encoded by k141_575_66 or (k141_575_66 and k141_575_68).
- D-erythro-1-(Imidazol-4-yl)glycerol 3-phosphate → H2O + 3-(Imidazol-4-yl)-2-oxopropyl phosphate in the cytosol. Imidazoleglycerol phosphate dehydratase (EC 4.2.1.19), encoded by k141_575_69.
- Carbamoyl phosphate + L Ornithine ⇌ L-Citrulline + H+ + Phosphate in the cytosol. Ornithine carbamoyltransferase (EC 2.1.3.3), encoded by k141_676_2 or k141_688_6.
- H2O + 1-(5-Phosphoribosyl)-AMP → 1-(5-Phosphoribosyl)-5-[(5-phosphoribosylamino)methylideneamino]imidazole-4-carboxamide in the cytosol. Phosphoribosyl AMP cyclohydrolase (EC 3.5.4.19), encoded by k141_575_65.
- Methanethiol + O-Succinyl-L-homoserine → H+ + L-Methionine + Succinate in the cytosol. O succinylhomoserine lyase  methanethiol (EC 4.2.99.9), encoded by k141_18_43.
- Hydrogen peroxide + L-Methionine → H2O + L methionine R oxide in the cytosol. L methionine R oxide  H2O2, encoded by k141_103_87.
- L methionine R oxide + Reduced thioredoxin → H2O + L-Methionine + Oxidized thioredoxin in the cytosol. L methionine R oxide reductase  trdrd, encoded by k141_103_87.
- Hydrogen peroxide + L-Methionine → H2O + L Methionine S oxide in the cytosol. L methionine S oxide reductase  H2O2, encoded by k141_688_31.
- L Methionine S oxide + Reduced thioredoxin → H2O + L-Methionine + Oxidized thioredoxin in the cytosol. L methionine S oxide reductase  trdrd (EC 1.8.4.13, 1.8.4.14), encoded by k141_688_31.
- L-Cysteine + H2O → Hydrogen sulfide + Ammonium + Pyruvate in the cytosol. Tryptophanase  L cysteine (EC 4.4.1.1, 4.4.1.28, 4.4.1.8), encoded by k141_18_43.
- 2-keto-4-methylthiobutyrate + L-Aspartate → L-Methionine + Oxaloacetate in the cytosol. 2 keto 4 methylthiobutyrate transamination, encoded by k141_409_4.

Genes: k141_761_81, k141_731_3, k141_587_27, k141_557_105, k141_282_5, k141_708_25, k141_575_70, k141_575_66, k141_575_68, k141_575_69, k141_103_87, k141_688_31, k141_676_2, k141_688_6, k141_607_6, k141_575_65, k141_18_43, k141_409_4